AGORA2 Acinetobacter baumannii AB5711: genome-scale metabolic model of Acinetobacter baumannii AB5711 (version 2.01)
AGORA2 reconstructs the metabolism of human-associated microbes: drafts from KBase/ModelSEED refined with the DEMETER pipeline (Heinken et al. 2023, PMID 36658342).

The model has 1556 reactions, 1356 metabolites and 810 genes. Metabolites by compartment: cytosol 1072, extracellular space 142, periplasm 142.

Subsystems (reactions, genes):
- Transport, periplasmatic: 305, 0
- Glycerophospholipid metabolism: 182, 24
- Exchange/demand reaction: 156, 103
- Fatty acid synthesis: 131, 28
- Nucleotide interconversion: 56, 31
- Valine, leucine, and isoleucine metabolism: 36, 46
- Cell wall biosynthesis: 34, 19
- Lipopolysaccharide biosynthesis: 30, 11
- Arginine and proline metabolism: 26, 30
- Glycolysis/gluconeogenesis: 25, 36
- Folate metabolism: 24, 22
- Methionine and cysteine metabolism: 22, 26
- Glycine, serine, alanine, and threonine metabolism: 22, 27
- Ubiquinone and other terpenoid-quinone biosynthesis: 20, 8
- Citric acid cycle: 19, 22
- NAD metabolism: 19, 19
- Reactions with no subsystem: 19, 7
- Pyruvate metabolism: 18, 27
- Peptide metabolism: 18, 6
- Phenylalanine metabolism: 18, 25
- Histidine metabolism: 17, 23
- Pentose phosphate pathway: 16, 15
- Biotin metabolism: 15, 8
- Terpenoid backbone biosynthesis: 14, 8
- Glyoxylate and dicarboxylate metabolism: 14, 17
- Purine catabolism: 13, 13
- Vitamin B12 metabolism: 13, 8
- Thiamine metabolism: 13, 14
- Vitamin B2 metabolism: 13, 13
- Butanoate metabolism: 12, 24
- Purine synthesis: 12, 11
- Benzoate degradation: 11, 18
- Lysine metabolism: 11, 21
- Tryptophan metabolism: 11, 21
- CoA synthesis: 11, 8
- Alanine and aspartate metabolism: 11, 19
- Vitamin B6 metabolism: 10, 9
- Glutamate metabolism: 10, 13
- Tyrosine metabolism: 9, 14
- Pyrimidine synthesis: 9, 17
- Heme synthesis: 9, 8
- Propanoate metabolism: 8, 10
- Fatty acid oxidation: 8, 11
- Sulfur metabolism: 8, 12
- Pyrimidine catabolism: 8, 5
- Glutathione metabolism: 7, 11
- Urea cycle: 7, 8
- Aminosugar metabolism: 7, 7
- Drug metabolism: 6, 2
- Beta-alanine metabolism: 5, 9
- Unassigned: 5, 4
- Pentose and glucuronate interconversions: 4, 6
- Naphthalene degradation: 4, 2
- Others: 4, 8
- Tetrahydrobiopterin metabolism: 3, 3
- Cholesterol metabolism: 3, 2
- Fructose and mannose metabolism: 3, 4
- Nucleotide salvage pathway: 3, 2
- Starch and sucrose metabolism: 3, 3
- Inositol phosphate metabolism: 3, 1
- Nitrogen metabolism: 3, 2
- ROS detoxification: 3, 10
- Polycyclic aromatic hydrocarbon degradation: 2, 1
- Nucleotide sugar metabolism: 2, 0
- Galactose metabolism: 2, 3
- tRNA Charging: 2, 2
- Carbon fixation pathways in prokaryotes: 1, 6
- Aminobenzoate degradation: 1, 1
- Phosphonate and phosphinate metabolism: 1, 1
- Ascorbate and aldarate metabolism: 1, 1
- Miscellaneous: 1, 2
- Biosynthesis of siderophore group nonribosomal peptides: 1, 1
- Transport, extracellular: 1, 1
- Aminophosphonate metabolism: 1, 1
- Oxidative phosphorylation: 1, 1